Nucleotide Salvage Pathway in Clostridium polysaccharolyticum DSM 1801
Subsystem of EMBL GEMs Clostridium polysaccharolyticum DSM 1801, a genome-scale metabolic model of Clostridium polysaccharolyticum DSM 1801. It holds 88 reactions and 51 genes.
The model file names no subsystems; reactions are grouped by the subsystem or pathway that their identifiers have in BiGG, VMH, KEGG or MetaCyc, so a group may be only a fragment of its pathway.

reaction | equation | compartment | EC | gene rule | PMID
Adenylate kinase | AMP + ATP <-> 2 ADP | cytosol | 2.7.4.3 | WP_092478239.1 | -
Adentylate kinase (GTP) | AMP + GTP <-> ADP + GDP | cytosol | 2.7.4.4 | WP_092478239.1 | -
Adenylate cyclase | ATP -> CAMP + Diphosphate | cytosol | 4.6.1.1 | - | -
3',5'-cyclic-nucleotide phosphodiesterase | CAMP + H2O -> AMP + H+ | cytosol | 3.1.4.53 | WP_092477235.1 or WP_092477346.1 or WP_092477754.1 | -
Ap4A synthetase | 2 ATP + H+ -> P1,P4-Bis(5'-adenosyl) tetraphosphate + Diphosphate | cytosol | 2.7.7 | WP_092476252.1 | -
Ap4A hydrolase | P1,P4-Bis(5'-adenosyl) tetraphosphate + H2O -> 2 ADP + 2 H+ | cytosol | 3.6.1.41 | WP_092478054.1 | -
ATP amine hydrolysis (spontaneous) | ATP + H+ + H2O -> ITP + Ammonium | cytosol | 3.5.4.18 | none (spontaneous) | -
Adentylate kinase (ITP) | AMP + ITP <-> ADP + IDP | cytosol | - | WP_092478239.1 | -
Nucleoside-triphosphatase (ITP) | H2O + ITP -> H+ + IDP + Phosphate | cytosol | 3.6.1.5 | WP_092474735.1 | -
Nucleoside triphosphate pyrophosphorylase (itp) | H2O + ITP -> H+ + IMP + Diphosphate | cytosol | 3.6.1.8 | WP_092478432.1 or WP_092478986.1 | -
5'-nucleotidase (IMP) | H2O + IMP -> Inosine + Phosphate | cytosol | 3.1.3.5 | WP_092478490.1 | -
Purine-nucleoside phosphorylase (Inosine) | Inosine + Phosphate <-> Hypoxanthine + Alpha-D-Ribose 1-phosphate | cytosol | 2.4.2.15 | WP_092476649.1 | -
Hypoxanthine phosphoribosyltransferase (Hypoxanthine) | Hypoxanthine + 5-Phospho-alpha-D-ribose 1-diphosphate -> IMP + Diphosphate | cytosol | 2.4.2.8 | WP_092478424.1 | -
Purine-nucleoside phosphorylase (Deoxyinosine) | Deoxyinosine + Phosphate <-> 2-Deoxy-D-ribose 1-phosphate + Hypoxanthine | cytosol | 2.4.2.4 | WP_092476649.1 | -
Deoxyuridine phosphorylase | Deoxyuridine + Phosphate <-> 2-Deoxy-D-ribose 1-phosphate + Uracil | cytosol | 2.4.2.4 | WP_092476649.1 or WP_092477548.1 or WP_092477555.1 | -
Purine-nucleoside phosphorylase (Deoxyadenosine) | Deoxyadenosine + Phosphate <-> 2-Deoxy-D-ribose 1-phosphate + Adenine | cytosol | 2.4.2.1 | WP_092476649.1 or WP_092477548.1 | -
Purine-nucleoside phosphorylase (Deoxyguanosine) | Deoxyguanosine + Phosphate <-> 2-Deoxy-D-ribose 1-phosphate + Guanine | cytosol | 2.4.2.4 | WP_092476649.1 | -
Thymidine phosphorylase | Phosphate + Thymidine <-> 2-Deoxy-D-ribose 1-phosphate + Thymine | cytosol | 2.4.2.4 | WP_092477555.1 | -
Guanine deaminase | Guanine + H+ + H2O -> Ammonium + Xanthine | cytosol | 3.5.4.3 | WP_092477756.1 | -
Purine-nucleoside phosphorylase (Xanthosine) | Phosphate + Xanthosine <-> Alpha-D-Ribose 1-phosphate + Xanthine | cytosol | 2.4.2.1 | WP_092476649.1 | -
Purine-nucleoside phosphorylase (Adenosine) | Adenosine + Phosphate <-> Adenine + Alpha-D-Ribose 1-phosphate | cytosol | 2.4.2.1 | WP_092476649.1 or WP_092477548.1 | -
Adenine phosphoribosyltransferase | Adenine + 5-Phospho-alpha-D-ribose 1-diphosphate -> AMP + Diphosphate | cytosol | 2.4.2.8 | WP_092478182.1 | -
Purine-nucleoside phosphorylase (Guanosine) | Guanosine + Phosphate <-> Guanine + Alpha-D-Ribose 1-phosphate | cytosol | 2.4.2.15 | WP_092476649.1 | -
Guanine phosphoribosyltransferase | Guanine + 5-Phospho-alpha-D-ribose 1-diphosphate -> GMP + Diphosphate | cytosol | 2.4.2.8 | WP_092478182.1 or WP_092478424.1 | -
Guanylate kinase (GMP:ATP) | ATP + GMP <-> ADP + GDP | cytosol | 2.7.4.8 | WP_092474698.1 or WP_092478886.1 or WP_092478917.1 | -
5'-nucleotidase (GMP) | GMP + H2O -> Guanosine + Phosphate | cytosol | 3.1.3.5 | WP_092477480.1 or WP_092478490.1 | -
Pyrimidine-nucleoside phosphorylase (uracil) | Phosphate + Uridine <-> Alpha-D-Ribose 1-phosphate + Uracil | cytosol | 2.4.2.3 | WP_092477555.1 | -
Uracil phosphoribosyltransferase | 5-Phospho-alpha-D-ribose 1-diphosphate + Uracil -> Diphosphate + UMP | cytosol | 2.4.2.9 | WP_092478812.1 | -
5'-nucleotidase (UMP) | H2O + UMP -> Phosphate + Uridine | cytosol | 3.1.3.5 | WP_092477480.1 or WP_092478490.1 | -
Uridine kinase  ATPUridine | ATP + Uridine -> ADP + H+ + UMP | cytosol | 2.7.1.48 | WP_092475628.1 or WP_092477936.1 | -
UMP kinase | ATP + UMP <-> ADP + UDP | cytosol | 2.7.4.4 | WP_092476997.1 or WP_092477339.1 | -
Uridine kinase (GTP:Uridine) | GTP + Uridine -> GDP + H+ + UMP | cytosol | 2.7.1.48 | WP_092475628.1 or WP_092477936.1 | -
Xanthine dehydrogenase | H2O + NAD+ + Xanthine -> H+ + NADH + Urate | cytosol | 1.17.1.4 | - | -
Xanthine phosphoribosyltransferase | 5-Phospho-alpha-D-ribose 1-diphosphate + Xanthine -> Diphosphate + Xanthosine 5'-phosphate | cytosol | 2.4.2.8 | WP_092476903.1 | -
5'-nucleotidase (XMP) | H2O + Xanthosine 5'-phosphate -> Phosphate + Xanthosine | cytosol | 3.1.3.5 | WP_092477480.1 or WP_092478490.1 | -
Cytidylate kinase (CMP) | ATP + CMP <-> ADP + CDP | cytosol | 2.7.4.25 | WP_092476997.1 | -
Ribonucleoside-diphosphate reductase (CDP) | CDP + Reduced thioredoxin -> DCDP + H2O + Oxidized thioredoxin | cytosol | 1.17.4.1 | WP_092478011.1 | -
Cytidylate kinase (dCMP) | ATP + DCMP <-> ADP + DCDP | cytosol | 2.7.4.25 | WP_092476997.1 | -
Diguanylate cyclase | 2 GTP -> 2 Diphosphate + Cyclic diguanosine monophosphate | cytosol | - | WP_092476624.1 or WP_092477283.1 or WP_092477346.1 or WP_092477755.1 or WP_092477859.1 or WP_092477860.1 or WP_092478772.1 or WP_092479112.1 | -
GTP amine hydrolysis (spontaneous) | GTP + H+ + H2O -> Ammonium + XTP | cytosol | - | none (spontaneous) | -
Nucleoside triphosphate pyrophosphorylase (xtp) | H2O + XTP -> H+ + Diphosphate + Xanthosine 5'-phosphate | cytosol | 3.6.1.66 | WP_092478986.1 | -
Linear diguanylate phosphodiesterase | H2O + 5-Phosphoguanylyl(3->5)guanosine -> 2 GMP + H+ | cytosol | - | - | -
Nucleoside-diphosphate kinase (ATP:UDP) | ATP + UDP <-> ADP + UTP | cytosol | 2.7.4.6 | - | -
Nucleoside triphosphate pyrophosphorylase (utp) | H2O + UTP -> H+ + Diphosphate + UMP | cytosol | 3.6.1.8 | WP_092478432.1 | -
Ribonucleoside triphosphate reductase  UTP | Reduced thioredoxin + UTP -> DUTP + H2O + Oxidized thioredoxin | cytosol | 1.17.4.2 | WP_092475776.1 or WP_092478571.1 or WP_092478832.1 | -
DUTP diphosphatase | DUTP + H2O -> DUMP + H+ + Diphosphate | cytosol | 3.6.1.23 | WP_092475682.1 or WP_092478432.1 or WP_092478820.1 | -
5'-nucleotidase (dUMP) | DUMP + H2O -> Deoxyuridine + Phosphate | cytosol | 3.1.3.89 | WP_092477480.1 or WP_092478582.1 | -
Deoxyuridine kinase (ATP:Deoxyuridine) | ATP + Deoxyuridine -> ADP + DUMP + H+ | cytosol | 2.7.1.21 | WP_092475548.1 | -
Thymidylate synthase | DUMP + 5,10-Methylenetetrahydrofolate -> 7,8-Dihydrofolate + DTMP | cytosol | 2.1.1.45 | - | -
DTMP kinase | ATP + DTMP <-> ADP + DTDP | cytosol | 2.7.4.9 | WP_092477174.1 | -
Nucleoside-diphosphate kinase (ATP:dTDP) | ATP + DTDP <-> ADP + DTTP | cytosol | 2.7.4.6 | - | -
Nucleoside triphosphate pyrophosphorylase (dttp) | DTTP + H2O -> DTMP + H+ + Diphosphate | cytosol | 3.6.1.19 | WP_092475682.1 or WP_092478432.1 | -
5'-nucleotidase (dTMP) | DTMP + H2O -> Phosphate + Thymidine | cytosol | 3.1.3.89 | WP_092477480.1 or WP_092478582.1 | -
Thymidine kinase (ATP:thymidine) | ATP + Thymidine -> ADP + DTMP + H+ | cytosol | 2.7.1.21 | WP_092475548.1 | -
Uridylate kinase (dUMP) | ATP + DUMP <-> ADP + DUDP | cytosol | 2.7.4.9 | WP_092476997.1 or WP_092477339.1 | -
Nucleoside-diphosphate kinase (ATP:dUDP) | ATP + DUDP <-> ADP + DUTP | cytosol | 2.7.4.6 | - | -
Nicotinate-nucleotide adenylyltransferase | ATP + H+ + Nicotinate D-ribonucleotide <-> Deamino-NAD+ + Diphosphate | cytosol | 2.7.7.18 | WP_092478869.1 | -
5'-nucleotidase (CMP) | CMP + H2O -> Cytidine + Phosphate | cytosol | 3.1.3.91 | WP_092477480.1 or WP_092478490.1 | -
Cytidine deaminase | Cytidine + H+ + H2O -> Ammonium + Uridine | cytosol | 3.5.4.5 | WP_092477484.1 or WP_092477554.1 | -
ATP:cytidine 5'-phosphotransferase | ATP + Cytidine -> ADP + CMP + H+ | cytosol | 2.7.1.48 | WP_092475628.1 | -
Cytidine kinase (GTP) | Cytidine + GTP -> CMP + GDP + H+ | cytosol | 2.7.1.48 | WP_092475628.1 or WP_092477936.1 | -
5'-nucleotidase (AMP) | AMP + H2O -> Adenosine + Phosphate | cytosol | 3.1.3.5 | WP_092477480.1 or WP_092478490.1 | -
Adenosine kinase | Adenosine + ATP -> ADP + AMP + H+ | cytosol | 2.7.1.74 | WP_092476824.1 or WP_092478239.1 | -
Nucleoside-triphosphatase (GTP) | GTP + H2O -> GDP + H+ + Phosphate | cytosol | 3.6.5.6 | WP_092474735.1 | -
Nucleoside-triphosphatase (CTP) | CTP + H2O -> CDP + H+ + Phosphate | cytosol | 3.6.1.5 | WP_092474735.1 | -
Nucleoside triphosphate pyrophosphorylase (gtp) | GTP + H2O -> GMP + H+ + Diphosphate | cytosol | 3.6.1.8 | WP_092478432.1 | -
Nucleoside triphosphate pyrophosphorylase (ctp) | CTP + H2O -> CMP + H+ + Diphosphate | cytosol | 3.6.1.8 | WP_092474926.1 or WP_092476190.1 or WP_092478432.1 | -
Nucleoside triphosphate pyrophosphorylase (atp) | ATP + H2O -> AMP + H+ + Diphosphate | cytosol | 3.6.1.8 | WP_092478432.1 | -
Ribonucleoside-diphosphate reductase (ADP) | ADP + Reduced thioredoxin -> DADP + H2O + Oxidized thioredoxin | cytosol | 1.17.4.1 | WP_092478011.1 | -
Deoxyadenylate kinase | ATP + DAMP <-> ADP + DADP | cytosol | 2.7.4.3 | WP_092478239.1 or WP_092479120.1 | -
Ribonucleoside-diphosphate reductase (GDP) | GDP + Reduced thioredoxin -> DGDP + H2O + Oxidized thioredoxin | cytosol | 1.17.4.1 | WP_092478011.1 | -
Deoxyguanylate kinase (dGMP:ATP) | ATP + DGMP <-> ADP + DGDP | cytosol | 2.7.4.8 | WP_092474698.1 or WP_092478886.1 or WP_092478917.1 | -
Ribonucleoside-diphosphate reductase (UDP) | Reduced thioredoxin + UDP -> DUDP + H2O + Oxidized thioredoxin | cytosol | 1.17.4.1 | WP_092478011.1 | -
Ribonucleoside triphosphate reductase  ATP | ATP + Reduced thioredoxin -> DATP + H2O + Oxidized thioredoxin | cytosol | 1.17.4.2 | WP_092475776.1 or WP_092478571.1 or WP_092478832.1 | -
DATP amine hydrolysis (spontaneous) | DATP + H+ + H2O -> DITP + Ammonium | cytosol | - | none (spontaneous) | -
Nucleoside triphosphate pyrophosphorylase (ditp) | DITP + H2O -> DIMP + H+ + Diphosphate | cytosol | 3.6.1.66 | WP_092478432.1 or WP_092478986.1 | -
5'-nucleotidase (dIMP) | DIMP + H2O -> Deoxyinosine + Phosphate | cytosol | - | WP_092478582.1 | -
Nucleoside triphosphate pyrophosphorylase (datp) | DATP + H2O -> DAMP + H+ + Diphosphate | cytosol | 3.6.1.19 | WP_092478432.1 | -
5'-nucleotidase (dAMP) | DAMP + H2O -> Deoxyadenosine + Phosphate | cytosol | 3.1.3.89 | WP_092477480.1 or WP_092478582.1 | -
Ribonucleoside triphosphate reductase  GTP | GTP + Reduced thioredoxin -> DGTP + H2O + Oxidized thioredoxin | cytosol | 1.17.4.2 | WP_092475776.1 or WP_092478571.1 or WP_092478832.1 | -
Nucleoside triphosphate pyrophosphorylase (dgtp) | DGTP + H2O -> DGMP + H+ + Diphosphate | cytosol | 3.6.1.19 | WP_092478432.1 | -
5'-nucleotidase (dGMP) | DGMP + H2O -> Deoxyguanosine + Phosphate | cytosol | 3.1.3.89 | WP_092477480.1 or WP_092478582.1 | -
Nucleoside triphosphate tripolyhydrolase | DGTP + H2O -> Deoxyguanosine + Inorganic triphosphate | cytosol | 3.1.5.1 | WP_092477987.1 | -
Ribonucleoside triphosphate reductase  CTP | CTP + Reduced thioredoxin -> DCTP + H2O + Oxidized thioredoxin | cytosol | 1.17.4.2 | WP_092475776.1 or WP_092478571.1 or WP_092478832.1 | -
DCTP deaminase | DCTP + H+ + H2O -> DUTP + Ammonium | cytosol | 3.5.4.13 | WP_092479183.1 | -
Nucleoside triphosphate pyrophosphorylase (dctp) | DCTP + H2O -> DCMP + H+ + Diphosphate | cytosol | 3.6.1.65 | WP_092474926.1 or WP_092475682.1 or WP_092476190.1 or WP_092478432.1 | -
5'-nucleotidase (dCMP) | DCMP + H2O -> Deoxycytidine + Phosphate | cytosol | 3.1.3.89 | WP_092477480.1 or WP_092478582.1 | -
Deoxycytidine deaminase | Deoxycytidine + H+ + H2O -> Deoxyuridine + Ammonium | cytosol | 3.5.4.5 | WP_092477484.1 or WP_092477554.1 | -

Genes: WP_092478239.1, WP_092476824.1, WP_092478182.1, WP_092478054.1, WP_092476252.1, WP_092477484.1, WP_092477554.1, WP_092475628.1, WP_092477936.1, WP_092476997.1, WP_092479120.1, WP_092479183.1, WP_092474698.1, WP_092478886.1, WP_092478917.1, WP_092476624.1, WP_092477283.1, WP_092477346.1, WP_092477755.1, WP_092477859.1, WP_092477860.1, WP_092478772.1, WP_092479112.1, WP_092477174.1, WP_092475548.1, WP_092476649.1, WP_092477548.1, WP_092477555.1, WP_092475682.1, WP_092478432.1, WP_092478820.1, WP_092477756.1, WP_092478424.1, WP_092478869.1, WP_092477480.1, WP_092478582.1, WP_092478490.1, WP_092474735.1, WP_092478986.1, WP_092474926.1, WP_092476190.1, WP_092477987.1, WP_092477235.1, WP_092477754.1, WP_092478011.1, WP_092475776.1, WP_092478571.1, WP_092478832.1, WP_092477339.1, WP_092478812.1, WP_092476903.1